A KEGG organism pathway
Organism: Brucella sp. BO3 (Prokaryotes > Bacteria > Alphaproteobacteria > Brucella)
The steps and any description are KEGG's general ones. This genome's genes are matched to them by orthology.
Only part of this genome's gene assignments is listed here.

Reactions:
5-Carboxy-2-pentenoyl-CoA => (3S)-3-Hydroxyadipyl-CoA. 5-Carboxy-2-pentenoyl-CoA + H2O <=> (3S)-3-Hydroxyadipyl-CoA (R06942, EC 4.2.1.17). Catalysed by enoyl-CoA hydratase: GRI33_12795.
2-Phenylacetamide => Phenylacetic acid. 2-Phenylacetamide + H2O <=> Phenylacetic acid + Ammonia (R02540, EC 3.5.1.4). Catalysed by amidase: GRI33_11175.

This pathway is Phenylalanine metabolism - Brucella sp. BO3.
KEGG pathway brub00360
Class: Metabolism > Amino acid metabolism
